Organism: Bos taurus
Category: Metabolite Pathway / Metabolic
Propagated by homology from SMP0024277

Summary:
A triglyceride (TG, triacylglycerol, TAG, or triacylglyceride) is an ester derived from glycerol and three fatty acids. Triglycerides are the main constituents of body fat in humans and other animals, as well as vegetable fat. They are also present in the blood to enable the bidirectional transference of adipose fat and blood glucose from the liver, and are a major component of human skin oils. (Wikipedia) De novo biosynthesis of triglycerides is also known as the phosphatidic acid pathway, and it is mainly associated with the liver and adipose tissue. All membrane-localized enzymes are coloured dark green in the image. First, dihydroxyacetone phosphate (or glycerone phosphate) from glycolysis is used by the cytosolic enzyme glycerol-3-phosphate dehydrogenase [NAD(+)] to synthesize sn-glycerol 3-phosphate. Second, the mitochondrial outer membrane enzyme glycerol-3-phosphate acyltransferase esterifies an acyl-group to the sn-1 position of sn-glycerol 3-phosphate to form 1-acyl-sn-glycerol 3-phosphate (lysophosphatidic acid or LPA). The next three steps are localized to the endoplasmic reticulum membrane. The enzyme 1-acyl-sn-glycerol-3-phosphate acyltransferase converts LPA into phosphatidic acid (1,2-diacyl-sn-glycerol 3-phosphate) by esterifying an acyl-group to the sn-2 position of the glycerol backbone. Next, magnesium-dependent phosphatidate phosphatase catalyzes the conversion of phosphatidic acid into diacylglycerol. Last, the enzyme diacylglycerol O-acyltransferase synthesizes triacylglycerol from diacylglycerol and a fatty acyl-CoA.

Reactions among these elements:
1. Dihydroxyacetone phosphate + NADH => Glycerol 3-phosphate + NAD; enzyme: Glycerol-3-phosphate dehydrogenase [NAD(+)], cytoplasmic (GPD1)
2. Linoleoyl-CoA + Glycerol 3-phosphate => Coenzyme A + LysoPA(18:2(9Z,12Z)/0:0); enzyme: Glycerol-3-phosphate acyltransferase (GNPAT), glycerol-3-phosphate acyltransferase
3. LysoPA(18:2(9Z,12Z)/0:0) + Nervonoyl-CoA => Coenzyme A + PA(18:2(9Z,12Z)/24:1(15Z)); enzyme: 1-Acyl-sn-glycerol-3-phosphate acyltransferase (AGPAT1)
4. PA(18:2(9Z,12Z)/24:1(15Z)) + Water => DG(18:2(9Z,12Z)/24:1(15Z)/0:0) + Phosphate; enzyme: Phosphatidate phosphatase
5. DG(18:2(9Z,12Z)/24:1(15Z)/0:0) + Linoleoyl-CoA => TG(18:2(9Z,12Z)/24:1(15Z)/18:2(9Z,12Z)) + Coenzyme A; enzyme: Diacylglycerol O-acyltransferase

Proteins:
Glycerol-3-phosphate dehydrogenase [NAD(+)], cytoplasmic (GPD1, Q5EA88)

Metabolites:
Coenzyme A; DG(18:2(9Z,12Z)/24:1(15Z)/0:0); Dihydroxyacetone phosphate; Glycerol 3-phosphate; Hydrogen Ion; Linoleoyl-CoA; LysoPA(18:2(9Z,12Z)/0:0); NAD; NADH; Nervonoyl-CoA; PA(18:2(9Z,12Z)/24:1(15Z)); Phosphate; TG(18:2(9Z,12Z)/24:1(15Z)/18:2(9Z,12Z)); Water

References:
PMID 16305752, PMID 16276094, PMID 11860120, PMID 19393038, PMID 11827942, PMID 12077321

Pathway: De Novo Triacylglycerol Biosynthesis TG(18:2(9Z,12Z)/24:1(15Z)/18:2(9Z,12Z)) (SMP0156746)